# Cardiolipin Biosynthesis CL(13:0/14:0/17:0/24:0) (SMP0666262)

Organism: Rattus norvegicus
Category: Metabolite Pathway / Metabolic
Propagated by homology from SMP0225573

## Description
Cardiolipin (CL) is an important component of the inner mitochondrial membrane where it constitutes about 20% of the total lipid composition. It is essential for the optimal function of numerous enzymes that are involved in mitochondrial energy metabolism (Wikipedia). Cardiolipin biosynthesis occurs mainly in the mitochondria, but there also exists an alternative synthesis route for CDP-diacylglycerol that takes place in the endoplasmic reticulum. This second route may supplement this pathway. All membrane-localized enzymes are coloured dark green in the image. First, dihydroxyacetone phosphate (or glycerone phosphate) from glycolysis is used by the cytosolic enzyme glycerol-3-phosphate dehydrogenase [NAD(+)] to synthesize sn-glycerol 3-phosphate. Second, the mitochondrial outer membrane enzyme glycerol-3-phosphate acyltransferase esterifies an acyl-group to the sn-1 position of sn-glycerol 3-phosphate to form 1-acyl-sn-glycerol 3-phosphate (lysophosphatidic acid or LPA). Third, the enzyme 1-acyl-sn-glycerol-3-phosphate acyltransferase converts LPA into phosphatidic acid (PA or 1,2-diacyl-sn-glycerol 3-phosphate) by esterifying an acyl-group to the sn-2 position of the glycerol backbone. PA is then transferred to the inner mitochondrial membrane to continue cardiolipin synthesis. Fourth, magnesium-dependent phosphatidate cytidylyltransferase catalyzes the conversion of PA into CDP-diacylglycerol. Fifth, CDP-diacylglycerol--glycerol-3-phosphate 3-phosphatidyltransferase synthesizes phosphatidylglycerophosphate (PGP). Sixth, phosphatidylglycerophosphatase and protein-tyrosine phosphatase dephosphorylates PGP to form phosphatidylglycerol (PG). Last, cardiolipin synthase catalyzes the synthesis of cardiolipin by transferring a phosphatidyl group from a second CDP-diacylglycerol to PG. It requires a divalent metal cation cofactor.

## References
PMID 15057822, PMID 22673903, PMID 15489334, PMID 15632090